Pathway: Alanine, aspartate and glutamate metabolism - Halomonas sp. SH5A2
KEGG pathway hash00250
Organism: Halomonas sp. SH5A2 (Prokaryotes > Bacteria > other Gammaproteobacteria > Halomonas)
Genes are placed on KEGG's reference pathway by orthology. The organism may not use every step.
Class: Metabolism > Amino acid metabolism

[GABA (gamma-Aminobutyrate) shunt (module M00027, partly present)]
Step 1: L-Glutamate => 4-Aminobutanoate. Reaction R00261. No gene is listed for this step.
Step 2: 4-Aminobutanoate <=> Succinate semialdehyde. 4-Aminobutanoate + 2-Oxoglutarate <=> Succinate semialdehyde + L-Glutamate (R01648, EC 2.6.1.19). Catalysed by 4-aminobutyrate aminotransferase / (S)-3-amino-2-methylpropionate transaminase / 5-aminovalerate transaminase: gabT (HXW73_03470).
Step 3: Succinate semialdehyde => Succinate. Succinate semialdehyde + NAD+ + H2O <=> Succinate + NADH + H+ (R00713, EC 1.2.1.16). Catalysed by succinate-semialdehyde dehydrogenase / glutarate-semialdehyde dehydrogenase: HXW73_15865, HXW73_04035, HXW73_07395, HXW73_08000. Alternatively: Succinate semialdehyde + NADP+ + H2O <=> Succinate + NADPH + H+ (R00714, EC 1.2.1.16, 1.2.1.79). Catalysed by succinate-semialdehyde dehydrogenase / glutarate-semialdehyde dehydrogenase: HXW73_15865, HXW73_04035, HXW73_07395, HXW73_08000.

[Further reactions]
L-Glutamate <=> Ammonia + 2-Oxoglutarate. L-Glutamate + NAD+ + H2O <=> 2-Oxoglutarate + Ammonia + NADH + H+ (R00243, EC 1.4.1.2). Catalysed by glutamate dehydrogenase: HXW73_05555.
L-Glutamate <=> Ammonia + 2-Oxoglutarate. L-Glutamate + NADP+ + H2O <=> 2-Oxoglutarate + Ammonia + NADPH + H+ (R00248, EC 1.4.1.13). Catalysed by glutamate synthase (NADPH) large chain: gltB (HXW73_03565); glutamate synthase (NADPH) small chain: HXW73_03570.
L-Glutamine + 2-Oxoglutarate => L-Glutamate. 2 L-Glutamate + NADP+ <=> L-Glutamine + 2-Oxoglutarate + NADPH + H+ (R00114, EC 1.4.1.13). Catalysed by glutamate synthase (NADPH) large chain: gltB; glutamate synthase (NADPH) small chain: HXW73_03570.
L-Glutamate => L-Glutamine. ATP + L-Glutamate + Ammonia <=> ADP + Orthophosphate + L-Glutamine (R00253, EC 6.3.1.2). Catalysed by glutamine synthetase: glnA (HXW73_01080).
L-Glutamine => Ammonia + L-Glutamate. L-Glutamine + H2O <=> L-Glutamate + Ammonia (R00256, EC 3.5.1.2, 6.3.5.5). Catalysed by glutaminase: HXW73_10315; carbamoyl-phosphate synthase large subunit: carB (HXW73_01435); carbamoyl-phosphate synthase small subunit: carA (HXW73_01430).
L-Glutamine => Carbamoyl phosphate. 2 ATP + L-Glutamine + HCO3- + H2O <=> 2 ADP + Orthophosphate + L-Glutamate + Carbamoyl phosphate (R00575, EC 6.3.5.5). Catalysed by carbamoyl-phosphate synthase large subunit: carB; carbamoyl-phosphate synthase small subunit: carA.
2-Oxoglutaramate => 2-Oxoglutarate. 2-Oxoglutaramate + H2O <=> 2-Oxoglutarate + Ammonia (R00269, EC 3.5.1.3). Catalysed by omega-amidase: HXW73_09210.
L-Glutamine => D-Glucosamine 6-phosphate. L-Glutamine + D-Fructose 6-phosphate <=> L-Glutamate + D-Glucosamine 6-phosphate (R00768, EC 2.6.1.16). Catalysed by glutamine---fructose-6-phosphate transaminase (isomerizing): glmS (HXW73_17555).
L-Glutamine => 5-Phosphoribosylamine. 5-Phosphoribosylamine + Diphosphate + L-Glutamate <=> L-Glutamine + 5-Phospho-alpha-D-ribose 1-diphosphate + H2O (R01072, EC 2.4.2.14). Catalysed by amidophosphoribosyltransferase: purF (HXW73_09845).
(S)-1-Pyrroline-5-carboxylate <=> L-Glutamate. (S)-1-Pyrroline-5-carboxylate + NAD+ + 2 H2O <=> L-Glutamate + NADH + H+ (R00707, EC 1.2.1.88). Catalysed by RHH-type transcriptional regulator, proline utilization regulon repressor / proline dehydrogenase / delta 1-pyrroline-5-carboxylate dehydrogenase: putA (HXW73_10820).
(S)-1-Pyrroline-5-carboxylate <=> L-Glutamate. (S)-1-Pyrroline-5-carboxylate + NADP+ + 2 H2O <=> L-Glutamate + NADPH + H+ (R00708, EC 1.2.1.88). Catalysed by RHH-type transcriptional regulator, proline utilization regulon repressor / proline dehydrogenase / delta 1-pyrroline-5-carboxylate dehydrogenase: putA.
L-Alanine <=> Pyruvate. L-Alanine + 2-Oxoglutarate <=> Pyruvate + L-Glutamate (R00258, EC 2.6.1.2). Catalysed by alanine-synthesizing transaminase: HXW73_05600.
Pyruvate => L-Alanine. L-Alanine + NAD+ + H2O <=> Pyruvate + Ammonia + NADH + H+ (R00396, EC 1.4.1.1). Catalysed by alanine dehydrogenase: ald (HXW73_02415).
2-Oxosuccinamate => Oxaloacetate. 2-Oxosuccinamate + H2O <=> Oxaloacetate + Ammonia (R00348, EC 3.5.1.3). Catalysed by omega-amidase: HXW73_09210.
L-Aspartate <=> Oxaloacetate. L-Aspartate + 2-Oxoglutarate <=> Oxaloacetate + L-Glutamate (R00355, EC 2.6.1.1). Catalysed by aspartate aminotransferase: HXW73_09815.
L-Aspartate => Oxaloacetate. L-Aspartate + H2O + Oxygen <=> Oxaloacetate + Ammonia + Hydrogen peroxide (R00357, EC 1.4.3.16). Catalysed by L-aspartate oxidase: nadB (HXW73_11290).
L-Asparagine => L-Aspartate. L-Asparagine + H2O <=> L-Aspartate + Ammonia (R00485, EC 3.5.1.1). Catalysed by L-asparaginase: HXW73_09560, HXW73_13935.
L-Aspartate => N6-(1,2-Dicarboxyethyl)-AMP. GTP + IMP + L-Aspartate <=> GDP + Orthophosphate + N6-(1,2-Dicarboxyethyl)-AMP (R01135, EC 6.3.4.4). Catalysed by adenylosuccinate synthase: HXW73_06415.
N6-(1,2-Dicarboxyethyl)-AMP => Fumarate. N6-(1,2-Dicarboxyethyl)-AMP <=> Fumarate + AMP (R01083, EC 4.3.2.2). Catalysed by adenylosuccinate lyase: purB (HXW73_05470).
L-Aspartate => N-Carbamoyl-L-aspartate. Carbamoyl phosphate + L-Aspartate <=> Orthophosphate + N-Carbamoyl-L-aspartate (R01397, EC 2.1.3.2). Catalysed by aspartate carbamoyltransferase catalytic subunit: HXW73_00255.
L-Aspartate => N-(L-Arginino)succinate. ATP + L-Citrulline + L-Aspartate <=> AMP + Diphosphate + N-(L-Arginino)succinate (R01954, EC 6.3.4.5). Catalysed by argininosuccinate synthase: HXW73_08060.
N-(L-Arginino)succinate => Fumarate. N-(L-Arginino)succinate <=> Fumarate + L-Arginine (R01086, EC 4.3.2.1). Catalysed by argininosuccinate lyase: argH (HXW73_17120).
